Lactobacillus kunkeei strain MP2 (Tjmoutinho/Lactobacillus): Fatty acid biosynthesis
Organism: Apilactobacillus kunkeei
18 reactions and 4 genes.
The model file names no subsystems; reactions are grouped by the subsystem or pathway that their identifiers have in BiGG, VMH, KEGG or MetaCyc, so a group may be only a fragment of its pathway.

reaction | equation | compartment | EC | gene rule | PMID
rxn05324_c: Dodecanoyl-[acyl-carrier protein]:malonyl-CoA C-acyltransferase(decarboxylating, oxoacyl- and enoyl-reducing) | NADH + 2 H+ + (2E)-Dodecenoyl-[acp] → NAD + Dodecanoyl-ACP | cytosol | 1.3.1.9, 2.3.1.86 | 148814_._5_._peg_._1194 | -
rxn05345_c: dodecanoyl-[acyl-carrier-protein]:malonyl-[acyl-carrier-protein] C-acyltransferase (decarboxylating) | Dodecanoyl-ACP + Malonyl-acyl-carrierprotein- → CO2 + 3-oxotetradecanoyl-acp + ACP | cytosol | 2.3.1.179, 2.3.1.180, 2.3.1.41 | 148814_._5_._peg_._1185 and 148814_._5_._peg_._1197 | -
rxn05458_c: [Acyl-carrier-protein] acetyltransferase | CoA + H+ + hexadecanoyl-acp ⇌ Palmitoyl-CoA + ACP | cytosol | - | 148814_._5_._peg_._1187 | -
rxn05465_c: Malonyl-CoA:[acyl-carrier-protein] S-malonyltransferase | H+ + Malonyl-CoA + ACP ⇌ CoA + Malonyl-acyl-carrierprotein- | cytosol | 2.3.1.39, 2.3.1.85, 2.3.1.86 | 148814_._5_._peg_._1187 | -
rxn05346_c: butyryl-[acyl-carrier protein]:malonyl-[acyl-carrier-protein] C-acyltransferase (decarboxylating) | Butyryl-ACP + Malonyl-acyl-carrierprotein- → CO2 + 3-Oxohexanoyl-[acp] + ACP | cytosol | 2.3.1.179, 2.3.1.180, 2.3.1.41 | 148814_._5_._peg_._1185 and 148814_._5_._peg_._1197 | -
rxn05349_c: acetyl-CoA:[acyl-carrier-protein] S-acetyltransferase | Acetyl-CoA + ACP ⇌ CoA + Acetyl-ACP | cytosol | 2.3.1.179, 2.3.1.180, 2.3.1.38 | 148814_._5_._peg_._1185 and 148814_._5_._peg_._1197 | -
rxn05347_c: Acyl-[acyl-carrier-protein]:malonyl-[acyl-carrier-protein] C-acyltransferase (decarboxylating) | Malonyl-acyl-carrierprotein- + Acetyl-ACP → CO2 + Acetoacetyl-ACP + ACP | cytosol | 2.3.1.179, 2.3.1.180, 2.3.1.41 | 148814_._5_._peg_._1185 and 148814_._5_._peg_._1197 | -
rxn05350_c: hexanoyl-[acyl-carrier protein]:malonyl-[acyl-carrier-protein] C-acyltransferase (decarboxylating) | H+ + Hexanoyl-ACP + Malonyl-acyl-carrierprotein- → CO2 + 3-oxooctanoyl-acp + ACP | cytosol | 2.3.1.179, 2.3.1.180, 2.3.1.41 | 148814_._5_._peg_._1185 and 148814_._5_._peg_._1197 | -
rxn05348_c: Decanoyl-[acyl-carrier protein]:malonyl-[acyl-carrier-protein] C-acyltransferase (decarboxylating) | Decanoyl-ACP + Malonyl-acyl-carrierprotein- → CO2 + 3-oxododecanoyl-acp + ACP | cytosol | 2.3.1.179, 2.3.1.180, 2.3.1.41 | 148814_._5_._peg_._1185 and 148814_._5_._peg_._1197 | -
rxn05344_c: Tetradecanoyl-[acyl-carrier protein]:malonyl-[acyl-carrier-protein] C-acyltransferase (decarboxylating) | Myristoyl-ACP + Malonyl-acyl-carrierprotein- → CO2 + 3-oxohexadecanoyl-acp + ACP | cytosol | 2.3.1.179, 2.3.1.180, 2.3.1.41 | 148814_._5_._peg_._1185 and 148814_._5_._peg_._1197 | -
rxn05343_c: Octanoyl-[acyl-carrier protein]:malonyl-[acyl-carrier-protein] C-acyltransferase (decarboxylating) | Octanoyl-ACP + Malonyl-acyl-carrierprotein- → CO2 + 3-oxodecanoyl-acp + ACP | cytosol | 2.3.1.179, 2.3.1.180, 2.3.1.41 | 148814_._5_._peg_._1185 and 148814_._5_._peg_._1197 | -
rxn05327_c: Decanoyl-[acyl-carrier protein]:malonyl-CoA C-acyltransferase(decarboxylating, oxoacyl- and enoyl-reducing) | NADH + 2 H+ + (2E)-Decenoyl-[acp] → NAD + Decanoyl-ACP | cytosol | 1.3.1.9, 2.3.1.86 | 148814_._5_._peg_._1194 | -
rxn05322_c: Butyryl-[acyl-carrier protein]:malonyl-CoA C-acyltransferase(decarboxylating, oxoacyl- and enoyl-reducing) | NADH + 2 H+ + But-2-enoyl-[acyl-carrier protein] → NAD + Butyryl-ACP | cytosol | 1.3.1.9, 2.3.1.86 | 148814_._5_._peg_._1194 | -
rxn07579_c: rxn07579 | NADH + H+ + (2E)-Octadecenoyl-[acp] ⇌ NAD + Stearoyl-[acyl-carrier protein] | cytosol | 1.3.1.-, 1.3.1.9 | 148814_._5_._peg_._1194 | -
rxn05325_c: Octanoyl-[acyl-carrier protein]:malonyl-CoA C-acyltransferase(decarboxylating, oxoacyl- and enoyl-reducing) | NADH + H+ + (2E)-Octenoyl-[acp] → NAD + Octanoyl-ACP | cytosol | 1.3.1.9, 2.3.1.86 | 148814_._5_._peg_._1194 | -
rxn05328_c: Hexadecanoyl-[acyl-carrier protein]:malonyl-CoA C-acyltransferase(decarboxylating, oxoacyl- and enoyl-reducing) | NADH + H+ + (2E)-Hexadecenoyl-[acp] → NAD + hexadecanoyl-acp | cytosol | 1.3.1.9, 2.3.1.86 | 148814_._5_._peg_._1194 | -
rxn05323_c: Tetradecanoyl-[acyl-carrier protein]:malonyl-CoA C-acyltransferase(decarboxylating, oxoacyl- and enoyl-reducing) | NADH + 2 H+ + (2E)-Tetradecenoyl-[acp] → NAD + Myristoyl-ACP | cytosol | 1.3.1.9, 2.3.1.86 | 148814_._5_._peg_._1194 | -
rxn05326_c: Hexanoyl-[acyl-carrier protein]:malonyl-CoA C-acyltransferase(decarboxylating, oxoacyl- and enoyl-reducing) | NADH + H+ + (2E)-Hexenoyl-[acp] → NAD + Hexanoyl-ACP | cytosol | 1.3.1.9, 2.3.1.86 | 148814_._5_._peg_._1194 | -

Genes: 148814_._5_._peg_._1185, 148814_._5_._peg_._1197, 148814_._5_._peg_._1194, 148814_._5_._peg_._1187